One subsystem of SNB_19_Zielinski_2017_core (PhysiCelldFBA/dfba_sbml_models), a genome-scale metabolic model of Homo sapiens: 4 reactions and 6 genes.
The model file names no subsystems; reactions are grouped by the subsystem or pathway that their identifiers have in BiGG, VMH, KEGG or MetaCyc, so a group may be only a fragment of its pathway.

reaction | equation | compartment | EC | gene rule | PMID
carbamoyl-phosphate synthase (ammonia) (mitochondria | 2 ATP + Bicarbonate + Ammonium → 2 ADP + Carbamoyl phosphate + 2 H+ + Phosphate | mitochondrion | 6.3.4.16, 6.3.5.5 | CPS1 or CPS1 | -
glutaminase (mitochondrial) | L-Glutamine + H2O → L-Glutamate + Ammonium | mitochondrion | 1.4.1.13, 1.4.7.1, 3.5.1.2 | GLS or GLS2 or GLS2 | -
glutamate dehydrogenase (NADP), mitochondrial | L-Glutamate + H2O + Nicotinamide adenine dinucleotide phosphate → 2-Oxoglutarate + H+ + Nicotinamide adenine dinucleotide phosphate - reduced + Ammonium | mitochondrion | 1.4.1.13, 1.4.1.3, 1.4.1.4 | GLUD2 or GLUD1 | -
1-pyrroline-5-carboxylate dehydrogenase, mitochondrial | 1-Pyrroline-5-carboxylate + 2 H2O + Nicotinamide adenine dinucleotide phosphate → L-Glutamate + H+ + Nicotinamide adenine dinucleotide phosphate - reduced | mitochondrion | 1.2.1.88, 1.5.1.12 | ALDH4A1 or ALDH4A1 | -

Genes: CPS1, GLUD2, GLUD1, GLS, GLS2, ALDH4A1

Subsystem: Glutamate metabolism